# De Novo Triacylglycerol Biosynthesis TG(22:0/18:0/20:2(11Z,14Z)) (PW143725)

Organism: Mus musculus
Category: Metabolic
Propagated by homology from PW037042

## Summary
A triglyceride (TG, triacylglycerol, TAG, or triacylglyceride) is an ester derived from glycerol and three fatty acids. Triglycerides are the main constituents of body fat in humans and other animals, as well as vegetable fat. They are also present in the blood to enable the bidirectional transference of adipose fat and blood glucose from the liver, and are a major component of human skin oils. (Wikipedia) De novo biosynthesis of triglycerides is also known as the phosphatidic acid pathway, and it is mainly associated with the liver and adipose tissue. All membrane-localized enzymes are coloured dark green in the image. First, dihydroxyacetone phosphate (or glycerone phosphate) from glycolysis is used by the cytosolic enzyme glycerol-3-phosphate dehydrogenase [NAD(+)] to synthesize sn-glycerol 3-phosphate. Second, the mitochondrial outer membrane enzyme glycerol-3-phosphate acyltransferase esterifies an acyl-group to the sn-1 position of sn-glycerol 3-phosphate to form 1-acyl-sn-glycerol 3-phosphate (lysophosphatidic acid or LPA). The next three steps are localized to the endoplasmic reticulum membrane. The enzyme 1-acyl-sn-glycerol-3-phosphate acyltransferase converts LPA into phosphatidic acid (1,2-diacyl-sn-glycerol 3-phosphate) by esterifying an acyl-group to the sn-2 position of the glycerol backbone. Next, magnesium-dependent phosphatidate phosphatase catalyzes the conversion of phosphatidic acid into diacylglycerol. Last, the enzyme diacylglycerol O-acyltransferase synthesizes triacylglycerol from diacylglycerol and a fatty acyl-CoA.

## Reactions among these elements
1. Dihydroxyacetone phosphate + NADH => Glycerol 3-phosphate + NAD; catalysed by Glycerol-3-phosphate dehydrogenase [NAD(+)], cytoplasmic (Gpd1)
2. Docosanoyl-CoA + Glycerol 3-phosphate => Coenzyme A + LysoPA(22:0/0:0); catalysed by Glycerol-3-phosphate acyltransferase (Gpam)
3. LysoPA(22:0/0:0) + Stearoyl-CoA => Coenzyme A + PA(22:0/18:0); catalysed by 1-Acyl-sn-glycerol-3-phosphate acyltransferase (Agpat2)
4. PA(22:0/18:0) + Water => DG(22:0/18:0/0:0) + Phosphate; catalysed by Phosphatidate phosphatase (Lpin1)
5. DG(22:0/18:0/0:0) + Eicosadienoyl-CoA => TG(22:0/18:0/20:2(11Z,14Z)) + Coenzyme A; catalysed by Diacylglycerol O-acyltransferase

## Proteins
Glycerol-3-phosphate dehydrogenase [NAD(+)], cytoplasmic (Gpd1, P13707); Glycerol-3-phosphate dehydrogenase [NAD(+)], cytoplasmic (Gpd1, Q5DTS5); Glycerol-3-phosphate acyltransferase; 1-acyl-sn-glycerol-3-phosphate acyltransferase

## Genes in the diagram
Gpam, Agpat1, Lpin1, Dgat1

## Metabolites
Coenzyme A; DG(22:0/18:0/0:0); Dihydroxyacetone phosphate; Docosanoyl-CoA; Eicosadienoyl-CoA; Glycerol 3-phosphate; Hydrogen Ion; LysoPA(22:0/0:0); NAD; NADH; PA(22:0/18:0); Phosphate; Stearoyl-CoA; TG(22:0/18:0/20:2(11Z,14Z)); Water